One subsystem of AGORA2 Salmonella bongori NCTC 12419, a genome-scale metabolic model of Salmonella bongori NCTC 12419, version 2.01: 10 reactions and 7 genes.

1. acetyl-CoA C-acyltransferase (butanoyl-CoA) (r), EC 2.3.1.16
   Acetyl-CoA + Butanoyl-CoA <-> 3-Oxohexanoyl-CoA + CoA  (cytosol)
   Genes: (fadA or fadI) or (SBG_RS13525 or fadI or fadA)

2. acetyl-CoA C-acyltransferase (hexanoyl-CoA) (r), EC 2.3.1.16
   Acetyl-CoA + Hexanoyl-CoA (n-C6:0CoA) <-> 3-Oxooctanoyl-CoA + CoA  (cytosol)
   Genes: fadA or fadI

3. acetyl-CoA C-acyltransferase (octanoyl-CoA) (r), EC 2.3.1.16
   Acetyl-CoA + Octanoyl-CoA (n-C8:0CoA) <-> 3-Oxodecanoyl-CoA + CoA  (cytosol)
   Genes: fadA or fadI

4. acetyl-CoA C-acyltransferase (decanoyl-CoA) (r), EC 2.3.1.16
   Acetyl-CoA + Decanoyl-CoA (n-C10:0CoA) <-> 3-Oxododecanoyl-CoA + CoA  (cytosol)
   Genes: fadA or fadI

5. acetyl-CoA C-acyltransferase (dodecanoyl-CoA) (r), EC 2.3.1.16
   Acetyl-CoA + Dodecanoyl-CoA (n-C12:0CoA) <-> 3-Oxotetradecanoyl-CoA + CoA  (cytosol)
   Genes: fadI or fadA

6. acetyl-CoA C-acyltransferase (tetradecanoyl-CoA) (r), EC 2.3.1.16
   Acetyl-CoA + Tetradecanoyl-CoA (n-C14:0CoA) <-> 3-oxopalmitoyl-CoA(4-) + CoA  (cytosol)
   Genes: fadI or fadA

7. Acetyl Coenzyme A Acp Transacylase, EC 2.3.1.38
   acyl carrier protein + Acetyl-CoA <-> Acetyl-ACP + CoA  (cytosol)
   Genes: fabF and fabH

8. Butyrobetainyl-CoA conversion to crotonobetainyl-CoA
   gamma-butyrobetainyl-CoA + NAD+ <-> crotonobetainyl-CoA + H+ + NADH  (cytosol)

9. crotonobetainyl-CoA: carnitine CoA transferase, EC 2.8.3.21
   L-Carnitine + crotonobetainyl-CoA <-> L-Carnitinyl-CoA + crotonobetaine  (cytosol)
   Genes: caiB

10. Malonyl Coenzyme A-Acp Transacylase, EC 2.3.1.85
   acyl carrier protein + Malonyl-CoA <-> CoA + Malonyl-[acyl-carrier protein]  (cytosol)
   Genes: fabD

Genes: fadA, fadI, SBG_RS13525, fabF, fabH, caiB, fabD

Subsystem: Fatty acid oxidation